One subsystem of KBase model GCF_000827005.1, a genome-scale metabolic model of Streptomyces albus: 7 reactions and 7 genes.
The model file names no subsystems; reactions are grouped by the subsystem or pathway that their identifiers have in BiGG, VMH, KEGG or MetaCyc, so a group may be only a fragment of its pathway.

reaction | equation | compartment | EC | gene rule | PMID
1D-myo-Inositol 1-phosphate phosphohydrolase | H2O + Inositol 1-phosphate → Phosphate + L-Inositol | cytosol | 3.1.3.25 | SLNWT_RS06495 | -
myo-Inositol-1-phosphate synthase | Inositol 1-phosphate ⇌ D-glucose-6-phosphate | cytosol | - | SLNWT_RS23690 and SLNWT_RS16940 | -
2-Deoxy-5-keto-D-gluconic acid 6-phosphate Dihydroxyacetone phosphate-lyase | DKHP ⇌ Glycerone-phosphate + 3-Oxopropanoate | cytosol | 4.1.2.29 | SLNWT_RS23195 | -
1D-myo-Inositol 4-phosphate phosphohydrolase | H2O + Inositol 4-phosphate → Phosphate + L-Inositol | cytosol | 3.1.3.25 | SLNWT_RS06495 | -
2,4,6/3,5-Pentahydroxycyclohexanone hydro-lyase | 2-Inosose → H2O + DKDI | cytosol | 4.2.1.44 | SLNWT_RS23185 | -
3D-(3,5/4)-Trihydroxycyclohexane-1,2-dione acylhydrolase (decyclizing) | H2O + DKDI → H+ + 5-Deoxy glucuronic acid | cytosol | 3.7.1.-, 3.7.1.22 | SLNWT_RS23205 | -
5-Deoxy-glucuranate isomerase | 5-Deoxy glucuronic acid ⇌ DKH | cytosol | 5.3.1.- | SLNWT_RS23200 | -

Genes: SLNWT_RS06495, SLNWT_RS23690, SLNWT_RS16940, SLNWT_RS23195, SLNWT_RS23200, SLNWT_RS23185, SLNWT_RS23205

Subsystem: Inositol phosphate metabolism